One subsystem of SRR9219895.asm1 (Gibbons-Lab/2021_microbiome_course_data), a genome-scale metabolic model of an organism or community that the file does not name: 26 reactions and 41 genes.
The model file names no subsystems; reactions are grouped by the subsystem or pathway that their identifiers have in BiGG, VMH, KEGG or MetaCyc, so a group may be only a fragment of its pathway.

1. 6-phospho-beta-glucosidase, EC 3.2.1.86
   H2O + Salicin 6-phosphate ⇌ 2-(Hydroxymethyl)phenol + D-Glucose 6-phosphate  (cytosol)
   Genes: k141_26_15

2. Glucose-6-phosphate phosphatase, EC 3.1.3.58, 3.1.3.9
   D-Glucose 6-phosphate + H2O → D-Glucose + Phosphate  (cytosol)
   Genes: k141_131_47 or k141_171_78

3. Aldose 1-epimerase (glucose)
   D-Glucose (glc__bD_c) ⇌ D-Glucose (glc__D_c)  (cytosol)
   Genes: k141_2_21

4. GalMr_2
   Alpha D-glucose ⇌ D-Glucose  (cytosol)
   Genes: k141_33_42

5. Hexokinase (D-glucose:ATP), EC 2.7.1.1, 2.7.1.2
   ATP + D-Glucose → ADP + D-Glucose 6-phosphate + H+  (cytosol)
   Genes: k141_137_2 or k141_52_6

6. Glucose-6-phosphate isomerase, EC 5.3.1.9
   D-Glucose 6-phosphate ⇌ D-Fructose 6-phosphate  (cytosol)
   Genes: k141_166_1

7. Glucose 6 phosphate isomerase, EC 5.3.1.9
   Beta D glucose 6 phosphate ⇌ D-Fructose 6-phosphate  (cytosol)
   Genes: k141_166_1

8. Phosphofructokinase, EC 2.7.1.11
   ATP + D-Fructose 6-phosphate → ADP + D-Fructose 1,6-bisphosphate + H+  (cytosol)
   Genes: k141_61_2

9. Fructose-bisphosphate aldolase, EC 4.1.2.13
   D-Fructose 1,6-bisphosphate ⇌ Dihydroxyacetone phosphate + Glyceraldehyde 3-phosphate  (cytosol)
   Genes: k141_193_1 or k141_22_6 or k141_83_10

10. Triose-phosphate isomerase, EC 5.3.1.1
   Dihydroxyacetone phosphate ⇌ Glyceraldehyde 3-phosphate  (cytosol)
   Genes: k141_110_11 or k141_110_12

11. Glyceraldehyde-3-phosphate dehydrogenase, EC 1.2.1.12, 1.2.1.59
   Glyceraldehyde 3-phosphate + Nicotinamide adenine dinucleotide + Phosphate ⇌ 3-Phospho-D-glyceroyl phosphate + H+ + Nicotinamide adenine dinucleotide - reduced  (cytosol)
   Genes: k141_110_13 or k141_23_32

12. Glyceraldehyde-3-phosphate dehydrogenase (NAD(P)+) (phosphorylating), EC 1.2.1.13, 1.2.1.59
   3-Phospho-D-glyceroyl phosphate + H+ + Nicotinamide adenine dinucleotide phosphate - reduced → Glyceraldehyde 3-phosphate + Nicotinamide adenine dinucleotide phosphate + Phosphate  (cytosol)
   Genes: k141_110_13

13. Phosphoglycerate kinase, EC 2.7.2.3
   3-Phospho-D-glycerate + ATP ⇌ 3-Phospho-D-glyceroyl phosphate + ADP  (cytosol)
   Genes: k141_110_12

14. Fructose-bisphosphatase, EC 3.1.3.11
   D-Fructose 1,6-bisphosphate + H2O → D-Fructose 6-phosphate + Phosphate  (cytosol)
   Genes: k141_110_30 or k141_110_44 or k141_190_50

15. Glucose-6-phosphateisomerase,glycosome
   Alpha-D-glucose 6 phosphate ⇌ D-Fructose 6-phosphate  (cytosol)
   Genes: k141_166_1

16. Alcohol dehydrogenase (ethanol, NADP), EC 1.1.1.1, 1.1.1.184, 1.1.1.2, 1.1.1.21, 1.1.1.71
   Ethanol + Nicotinamide adenine dinucleotide phosphate ⇌ Acetaldehyde + H+ + Nicotinamide adenine dinucleotide phosphate - reduced  (cytosol)
   Genes: k141_33_117 or k141_38_18 or k141_47_25

17. Enolase, EC 4.2.1.11
   D-Glycerate 2-phosphate ⇌ H2O + Phosphoenolpyruvate  (cytosol)
   Genes: k141_110_10

18. Pyruvate kinase, EC 2.7.1.40
   ADP + H+ + Phosphoenolpyruvate → ATP + Pyruvate  (cytosol)
   Genes: k141_118_42 or k141_61_1

19. L-lactate dehydrogenase, EC 1.1.1.27
   L-Lactate + Nicotinamide adenine dinucleotide ⇌ H+ + Nicotinamide adenine dinucleotide - reduced + Pyruvate  (cytosol)
   Genes: k141_140_13 or k141_167_24 or k141_171_56 or (k141_140_13 and k141_167_24)

20. Pyruvate dehydrogenase, EC 1.2.1.51, 1.2.4.1, 1.8.1.4, 2.3.1.12
   Coenzyme A + Nicotinamide adenine dinucleotide + Pyruvate → Acetyl-CoA + CO2 + Nicotinamide adenine dinucleotide - reduced  (cytosol)
   Genes: k141_190_54 or k141_190_56 or (k141_190_53 and k141_190_54) or (k141_190_54 and k141_190_55) or (k141_190_53 and k141_190_54 and k141_190_55) or (k141_190_53 and k141_190_55 and k141_190_56) or (k141_190_53 and k141_190_54 and k141_190_55 and k141_190_56)

21. Pyruvate-ferredoxin oxidoreductase, EC 1.2.7.1, 1.2.7.11
   Coenzyme A + 2 Oxidized ferredoxin + Pyruvate → Acetyl-CoA + CO2 + 2 Reduced ferredoxin + H+  (cytosol)
   Genes: k141_54_27

22. Glucose-1-phosphatase, EC 3.1.3.10
   D-Glucose 1-phosphate + H2O → D-Glucose + Phosphate  (cytosol)
   Genes: k141_110_30

23. Glycine-cleavage complex, EC 1.8.1.4
   Dihydrolipolprotein H2S2X + Nicotinamide adenine dinucleotide → H+ + Lipoylprotein S2X + Nicotinamide adenine dinucleotide - reduced  (cytosol)
   Genes: k141_190_53 or (k141_154_4 and k141_190_53) or (k141_190_53 and k141_33_16)

24. Glucose-1-phosphate adenylyltransferase, EC 2.7.7.27
   ATP + D-Glucose 1-phosphate + H+ → ADPglucose + Diphosphate  (cytosol)
   Genes: k141_52_35

25. Phosphoglucomutase, EC 5.4.2.2, 5.4.2.5
   D-Glucose 1-phosphate ⇌ Alpha-D-glucose 6 phosphate  (cytosol)
   Genes: k141_2_4 or k141_52_60

26. Phosphoglycerate mutase, EC 5.4.2.1, 5.4.2.11, 5.4.2.12
   D-Glycerate 2-phosphate ⇌ 3-Phospho-D-glycerate  (cytosol)
   Genes: k141_152_6 or k141_190_25 or k141_193_13

Subsystem: Glycolysis / Gluconeogenesis